Cardiolipin Biosynthesis CL(18:1(9Z)/16:0/14:0/20:2(11Z,14Z)) (SMP0214046)

Organism: Homo sapiens
Category: Metabolite Pathway / Metabolic

Summary:
Cardiolipin (CL) is an important component of the inner mitochondrial membrane where it constitutes about 20% of the total lipid composition. It is essential for the optimal function of numerous enzymes that are involved in mitochondrial energy metabolism (Wikipedia). Cardiolipin biosynthesis occurs mainly in the mitochondria, but there also exists an alternative synthesis route for CDP-diacylglycerol that takes place in the endoplasmic reticulum. This second route may supplement this pathway. All membrane-localized enzymes are coloured dark green in the image. First, dihydroxyacetone phosphate (or glycerone phosphate) from glycolysis is used by the cytosolic enzyme glycerol-3-phosphate dehydrogenase [NAD(+)] to synthesize sn-glycerol 3-phosphate. Second, the mitochondrial outer membrane enzyme glycerol-3-phosphate acyltransferase esterifies an acyl-group to the sn-1 position of sn-glycerol 3-phosphate to form 1-acyl-sn-glycerol 3-phosphate (lysophosphatidic acid or LPA). Third, the enzyme 1-acyl-sn-glycerol-3-phosphate acyltransferase converts LPA into phosphatidic acid (PA or 1,2-diacyl-sn-glycerol 3-phosphate) by esterifying an acyl-group to the sn-2 position of the glycerol backbone. PA is then transferred to the inner mitochondrial membrane to continue cardiolipin synthesis. Fourth, magnesium-dependent phosphatidate cytidylyltransferase catalyzes the conversion of PA into CDP-diacylglycerol. Fifth, CDP-diacylglycerol--glycerol-3-phosphate 3-phosphatidyltransferase synthesizes phosphatidylglycerophosphate (PGP). Sixth, phosphatidylglycerophosphatase and protein-tyrosine phosphatase dephosphorylates PGP to form phosphatidylglycerol (PG). Last, cardiolipin synthase catalyzes the synthesis of cardiolipin by transferring a phosphatidyl group from a second CDP-diacylglycerol to PG. It requires a divalent metal cation cofactor.

Proteins:
Glycerol-3-phosphate dehydrogenase [NAD(+)], cytoplasmic (GPD1, P21695); 1-Acyl-sn-glycerol-3-phosphate acyltransferase epsilon (AGPAT5, Q9NUQ2); Phosphatidate cytidylyltransferase 2 (CDS2, O95674); CDP-diacylglycerol--glycerol-3-phosphate 3-phosphatidyltransferase, mitochondrial (PGS1, Q32NB8); Phosphatidylglycerophosphatase and protein-tyrosine phosphatase 1 (PTPMT1, Q8WUK0); Cardiolipin synthase (CRLS1, Q9UJA2); Glycerol-3-phosphate acyltransferase

Genes in the diagram:
GPAM

Metabolites:
CDP-DG(18:1(9Z)/16:0); Coenzyme A; Cytidine monophosphate; Cytidine triphosphate; Dihydroxyacetone phosphate; Glycerol 3-phosphate; Hydrogen Ion; LysoPA(18:1(9Z)/0:0); NAD; NADH; Oleoyl-CoA; PA(18:1(9Z)/16:0); PG(16:0/16:0); PGP(18:1(9Z)/16:0); Phosphate; Pyrophosphate; Water

Reactions among these elements:
1. Cytidine triphosphate + PA(18:1(9Z)/16:0) => Pyrophosphate + CDP-DG(18:1(9Z)/16:0); catalysed by Phosphatidate cytidylyltransferase 2 (CDS2)
2. Dihydroxyacetone phosphate + NADH => Glycerol 3-phosphate + NAD; catalysed by Glycerol-3-phosphate dehydrogenase [NAD(+)], cytoplasmic (GPD1)
3. CDP-DG(18:1(9Z)/16:0) + Glycerol 3-phosphate => PGP(18:1(9Z)/16:0) + Cytidine monophosphate; catalysed by CDP-diacylglycerol--glycerol-3-phosphate 3-phosphatidyltransferase, mitochondrial (PGS1)
4. Oleoyl-CoA + Glycerol 3-phosphate => Coenzyme A + LysoPA(18:1(9Z)/0:0); catalysed by Glycerol-3-phosphate acyltransferase (GPAM), glycerol-3-phosphate acyltransferase

References:
PMID 16678169, PMID 21173190, PMID 22409430, PMID 18238778, PMID 16460752, PMID 24549054, PMID 7772607, PMID 14702039, PMID 17974005